alpha-Linolenic acid metabolism in Roseiflexus castenholzii (strain DSM 13941 / HLO8)
Subsystem of Path2Models BMID000000141370, a genome-scale metabolic model of Roseiflexus castenholzii (strain DSM 13941 / HLO8). It holds 6 reactions and 5 genes.
The model assigns no subsystems; reactions are grouped by the KEGG pathway of their KEGG reaction, so a group may be only a fragment of its pathway. Arrows are two-way because the pipeline did not curate directions.

1. R07899 (MNXR17658_i), EC 2.3.1.16
   CoA + OPC4-3-ketoacyl-CoA <=> acetyl-CoA(4-) + jasmonoyl-CoA  (intracellular)
   Genes: Rcas_1886 or MetaCyc_GH89_1908_MONOMER

2. R07895 (MNXR17654_i), EC 2.3.1.16
   CoA + OPC6-3-ketoacyl-CoA <=> acetyl-CoA(4-) + OPC4-CoA  (intracellular)
   Genes: Rcas_1886 or MetaCyc_GH89_1908_MONOMER

3. R07891 (MNXR17650_i), EC 2.3.1.16
   CoA + OPC8-3-ketoacyl-CoA <=> acetyl-CoA(4-) + OPC6-CoA  (intracellular)
   Genes: Rcas_1886 or MetaCyc_GH89_1908_MONOMER

4. R07889 (MNXR17648_i), EC 4.2.1.17, 4.2.1.74
   H2O + OPC8-trans-2-enoyl-CoA <=> OPC8-3-hydroxyacyl-CoA  (intracellular)
   Genes: MetaCyc_GH89_924_MONOMER or MetaCyc_GH89_987_MONOMER or MetaCyc_GH89_3205_MONOMER

5. R07893 (MNXR17652_i), EC 4.2.1.17, 4.2.1.74
   H2O + OPC6-trans-2-enoyl-CoA <=> OPC6-3-hydroxyacyl-CoA  (intracellular)
   Genes: MetaCyc_GH89_924_MONOMER or MetaCyc_GH89_987_MONOMER or MetaCyc_GH89_3205_MONOMER

6. R07897 (MNXR17656_i), EC 4.2.1.17, 4.2.1.74
   H2O + OPC4-trans-2-enoyl-CoA <=> OPC4-3-hydroxyacyl-CoA  (intracellular)
   Genes: MetaCyc_GH89_924_MONOMER or MetaCyc_GH89_987_MONOMER or MetaCyc_GH89_3205_MONOMER